# Cardiolipin Biosynthesis CL(i-12:0/a-25:0/a-13:0/i-12:0) (SMP0050761, PW051669)

Organism: Homo sapiens
Category: Disease

## Summary
Cardiolipin (CL) is an important component of the inner mitochondrial membrane where it constitutes about 20% of the total lipid composition. It is essential for the optimal function of numerous enzymes that are involved in mitochondrial energy metabolism. (Wikipedia) Cardiolipin biosynthesis occurs mainly in the mitochondria, but there also exists an alternative synthesis route for CDP-diacylglycerol that takes place in the endoplasmic reticulum. This second route may supplement this pathway. All membrane-localized enzymes are coloured dark green in the image. First, dihydroxyacetone phosphate (or glycerone phosphate) from glycolysis is used by the cytosolic enzyme glycerol-3-phosphate dehydrogenase [NAD(+)] to synthesize sn-glycerol 3-phosphate. Second, the mitochondrial outer membrane enzyme glycerol-3-phosphate acyltransferase esterifies an acyl-group to the sn-1 position of sn-glycerol 3-phosphate to form 1-acyl-sn-glycerol 3-phosphate (lysophosphatidic acid or LPA). Third, the enzyme 1-acyl-sn-glycerol-3-phosphate acyltransferase converts LPA into phosphatidic acid (PA or 1,2-diacyl-sn-glycerol 3-phosphate) by esterifying an acyl-group to the sn-2 position of the glycerol backbone. PA is then transferred to the inner mitochondrial membrane to continue cardiolipin synthesis. Fourth, magnesium-dependent phosphatidate cytidylyltransferase catalyzes the conversion of PA into CDP-diacylglycerol. Fifth, CDP-diacylglycerol--glycerol-3-phosphate 3-phosphatidyltransferase synthesizes phosphatidylglycerophosphate (PGP). Sixth, phosphatidylglycerophosphatase and protein-tyrosine phosphatase dephosphorylates PGP to form phosphatidylglycerol (PG). Last, cardiolipin synthase catalyzes the synthesis of cardiolipin by transferring a phosphatidyl group from a second CDP-diacylglycerol to PG. It requires a divalent metal cation cofactor. Newly synthesized cardiolipins undergo remodeling, a process carried out by the enzyme tafazzin. A mutated tafazzin gene disrupts this post-synthetic remodeling and causes Barth syndrome (BTHS), an X-linked human disease (PMID: 16973164). BTHS patients seem to lack acyl specificity and consequently, many potential cardiolipin species can exist (PMID: 16226238).

## Proteins
Phosphatidate cytidylyltransferase 2 (CDS2, O95674); Cardiolipin synthase (CRLS1, Q9UJA2); CDP-diacylglycerol--glycerol-3-phosphate 3-phosphatidyltransferase, mitochondrial (PGS1, Q32NB8); Glycerol-3-phosphate acyltransferase 1, mitochondrial (GPAM, Q9HCL2); Glycerol-3-phosphate dehydrogenase [NAD(+)], cytoplasmic (GPD1, P21695); Phosphatidylglycerophosphatase and protein-tyrosine phosphatase 1 (PTPMT1, Q8WUK0); 1-acyl-sn-glycerol-3-phosphate acyltransferase epsilon (AGPAT5, Q9NUQ2)

## Metabolites
Anteisopentacosanoyl-CoA; CDP-DG(a-13:0/i-12:0); CDP-DG(i-12:0/a-25:0); CL(i-12:0/a-25:0/a-13:0/i-12:0); Coenzyme A; Cytidine monophosphate; Cytidine triphosphate; Dihydroxyacetone phosphate; Glycerol 3-phosphate; Hydrogen Ion; Isododecanoyl-CoA; LPA(i-12:0/0:0); NAD; NADH; PA(i-12:0/a-25:0); PG(i-12:0/a-25:0); PGP(i-12:0/a-25:0); Phosphate; Pyrophosphate; Water

## Steps
1. NADH + Dihydroxyacetone phosphate + Hydrogen Ion => NAD + Glycerol 3-phosphate; catalysed by Glycerol-3-phosphate dehydrogenase [NAD(+)], cytoplasmic (GPD1)
2. Isododecanoyl-CoA + Glycerol 3-phosphate => Coenzyme A + LPA(i-12:0/0:0); catalysed by Glycerol-3-phosphate acyltransferase 1, mitochondrial (GPAM)
3. LPA(i-12:0/0:0) + Anteisopentacosanoyl-CoA => Coenzyme A + PA(i-12:0/a-25:0); catalysed by 1-acyl-sn-glycerol-3-phosphate acyltransferase epsilon (AGPAT5)
4. PA(i-12:0/a-25:0) + Cytidine triphosphate => CDP-DG(i-12:0/a-25:0) + Pyrophosphate; catalysed by Phosphatidate cytidylyltransferase 2 (CDS2); EC 2.7.7.41
5. CDP-DG(i-12:0/a-25:0) + Glycerol 3-phosphate => Cytidine monophosphate + PGP(i-12:0/a-25:0); catalysed by CDP-diacylglycerol--glycerol-3-phosphate 3-phosphatidyltransferase, mitochondrial (PGS1); EC 2.7.8.5
6. Water + PGP(i-12:0/a-25:0) => PG(i-12:0/a-25:0) + Phosphate; catalysed by Phosphatidylglycerophosphatase and protein-tyrosine phosphatase 1 (PTPMT1)
7. PG(i-12:0/a-25:0) + CDP-DG(a-13:0/i-12:0) => Cytidine monophosphate + CL(i-12:0/a-25:0/a-13:0/i-12:0); catalysed by Cardiolipin synthase (CRLS1)

## Linked pathways
Glycolysis via Dihydroxyacetone phosphate

## References
PMID 16678169, PMID 21173190, PMID 22409430, PMID 18238778, PMID 16460752, PMID 24549054, PMID 7772607, PMID 14702039, PMID 17974005